One subsystem of KBase model GCF_000014825.1, a genome-scale metabolic model of Rhodopseudomonas palustris BisA53: 14 reactions and 23 genes.
The model file names no subsystems; reactions are grouped by the subsystem or pathway that their identifiers have in BiGG, VMH, KEGG or MetaCyc, so a group may be only a fragment of its pathway.

1. nitrite transport in via proton symport, reversible
   H+ [extracellular space] + Nitrite [extracellular space] ⇌ H+ [cytosol] + Nitrite [cytosol]
   Genes: RPE_RS11030

2. Cadmium-translocating P-type ATPase, EC 3.6.3.3, 3.6.3.46, 3.A.3.-.-
   H2O [cytosol] + ATP [cytosol] + Cd2+ [cytosol] → ADP [cytosol] + Phosphate [cytosol] + H+ [cytosol] + Cd2+ [extracellular space]
   Genes: RPE_RS19705 and RPE_RS19390

3. FMNH2-dependent monooxygenase (sulfoacetate)
   O2 + FMNH2 + Sulfoacetate → H2O + Glyoxalate + FMN + H+ + Sulfite  (cytosol)
   Genes: RPE_RS16000

4. iron (II) transport via ABC system
   H2O [cytosol] + ATP [cytosol] + Fe2+ [extracellular space] → ADP [cytosol] + Phosphate [cytosol] + H+ [cytosol] + Fe2+ [cytosol]
   Genes: RPE_RS18415

5. phosphate-transporting ATPase, EC 3.6.3.27, 3.A.1.7.-, 7.3.2.1
   H2O [cytosol] + ATP [cytosol] + Phosphate [extracellular space] ⇌ ADP [cytosol] + 2 Phosphate [cytosol] + H+ [cytosol]
   Genes: RPE_RS24430 and RPE_RS24435 and RPE_RS13400 and RPE_RS24445 and RPE_RS24440

6. zinc transport via ABC system, EC 3.A.1.15.-, 7.2.2.s
   H2O [cytosol] + ATP [cytosol] + Zn2+ [extracellular space] → ADP [cytosol] + Phosphate [cytosol] + Zn2+ [cytosol] + H+ [cytosol]
   Genes: RPE_RS23950 and RPE_RS23940 and RPE_RS23945

7. K(+)-importing ATPase, EC 3.6.3.10, 3.6.3.12, 7.2.2.d
   H2O [cytosol] + ATP [cytosol] + K+ [extracellular space] → ADP [cytosol] + Phosphate [cytosol] + H+ [cytosol] + K+ [cytosol]
   Genes: RPE_RS23110 or RPE_RS23105 or RPE_RS23115

8. FMN-dependent monooxygenase (taurine), EC 1.14.14.5
   O2 + Taurine + FMNH2 → H2O + FMN + H+ + Sulfite + Aminoacetaldehyde  (cytosol)
   Genes: RPE_RS16000

9. sulfate-transporting ATPase, EC 3.6.3.25
   H2O [cytosol] + ATP [cytosol] + Sulfate [extracellular space] → ADP [cytosol] + Phosphate [cytosol] + Sulfate [cytosol] + H+ [cytosol]
   Genes: RPE_RS08840 and RPE_RS08895 and RPE_RS08890 and RPE_RS08905 and RPE_RS08845 and RPE_RS08900 and RPE_RS08850

10. ATP phosphohydrolase (ferric-ion-transporting), EC 3.6.3.30, 7.2.2.e
   H2O [cytosol] + ATP [cytosol] + fe3 [extracellular space] → ADP [cytosol] + Phosphate [cytosol] + H+ [cytosol] + fe3 [cytosol]

11. Mercury (Hg+2) ABC transporter
   H2O [cytosol] + ATP [cytosol] + Hg2+ [cytosol] → ADP [cytosol] + Phosphate [cytosol] + H+ [cytosol] + Hg2+ [extracellular space]
   Genes: RPE_RS19705 and RPE_RS19390

12. FMNH2-dependent monooxygenase (ethanesulfonate)
   O2 + FMNH2 + ethanesulfonate → H2O + FMN + H+ + Acetaldehyde + Sulfite  (cytosol)
   Genes: RPE_RS16000

13. thiosulfate transport via ABC system, EC 3.6.3.25, 7.3.2.d
   H2O [cytosol] + ATP [cytosol] + H2S2O3 [extracellular space] → ADP [cytosol] + Phosphate [cytosol] + H+ [cytosol] + H2S2O3 [cytosol]
   Genes: (RPE_RS08890 and RPE_RS08850) or RPE_RS08905

14. FMNH2-dependent monooxygenase, EC 1.14.14.5
   O2 + FMNH2 + Isethionate → H2O + FMN + H+ + Sulfite + Glycolaldehyde  (cytosol)
   Genes: RPE_RS16000

Subsystem: Inorganic Ion Transport and Metabolism